A KEGG organism pathway
Organism: Paenibacillus sp. S25 (Prokaryotes > Bacteria > Bacilli > Paenibacillus)
Genes are placed on KEGG's reference pathway by orthology. The organism may not use every step.
Only part of this genome's gene assignments is listed here.

Reaction sequence 1 (genes listed for only part of it):
Step 1: Ammonia => L-Glutamine. ATP + L-Glutamate + Ammonia <=> ADP + Orthophosphate + L-Glutamine (R00253, EC 6.3.1.2). Catalysed by glutamine synthetase: glnA_1 (KAI37_01486), glnA_2 (KAI37_02970).
Step 2: L-Glutamine => Carbamoyl phosphate. 2 ATP + L-Glutamine + HCO3- + H2O <=> 2 ADP + Orthophosphate + L-Glutamate + Carbamoyl phosphate (R00575, EC 6.3.5.5). Catalysed by carbamoyl-phosphate synthase large subunit: carB (KAI37_03446).
Step 3: Carbamoyl phosphate => L-Citrulline. Reaction R01398.
Step 4: L-Citrulline => N-(L-Arginino)succinate. ATP + L-Citrulline + L-Aspartate <=> AMP + Diphosphate + N-(L-Arginino)succinate (R01954, EC 6.3.4.5). Catalysed by argininosuccinate synthase: argG (KAI37_04730).
Step 5: N-(L-Arginino)succinate => L-Arginine. N-(L-Arginino)succinate <=> Fumarate + L-Arginine (R01086, EC 4.3.2.1). Catalysed by argininosuccinate lyase: argH (KAI37_04729).
Step 6: L-Arginine => CO2 + Ammonia. Reaction R13308.

Further reactions:
- L-Glutamine => Ammonia. L-Glutamine + H2O <=> L-Glutamate + Ammonia (R00256, EC 6.3.5.5). Catalysed by carbamoyl-phosphate synthase large subunit: carB.

Name of this pathway: Arginine biosynthesis - Paenibacillus sp. S25
KEGG pathway pasb00220
Class: Metabolism > Amino acid metabolism
